De Novo Triacylglycerol Biosynthesis TG(22:2(13Z,16Z)/20:5(5Z,8Z,11Z,14Z,17Z)/22:5(7Z,10Z,13Z,16Z,19Z)) (SMP0025199, PW026074)

Organism: Homo sapiens
Category: Metabolic

Description
A triglyceride (TG, triacylglycerol, TAG, or triacylglyceride) is an ester derived from glycerol and three fatty acids. Triglycerides are the main constituents of body fat in humans and other animals, as well as vegetable fat. They are also present in the blood to enable the bidirectional transference of adipose fat and blood glucose from the liver, and are a major component of human skin oils. (Wikipedia) De novo biosynthesis of triglycerides is also known as the phosphatidic acid pathway, and it is mainly associated with the liver and adipose tissue. All membrane-localized enzymes are coloured dark green in the image. First, dihydroxyacetone phosphate (or glycerone phosphate) from glycolysis is used by the cytosolic enzyme glycerol-3-phosphate dehydrogenase [NAD(+)] to synthesize sn-glycerol 3-phosphate. Second, the mitochondrial outer membrane enzyme glycerol-3-phosphate acyltransferase esterifies an acyl-group to the sn-1 position of sn-glycerol 3-phosphate to form 1-acyl-sn-glycerol 3-phosphate (lysophosphatidic acid or LPA). The next three steps are localized to the endoplasmic reticulum membrane. The enzyme 1-acyl-sn-glycerol-3-phosphate acyltransferase converts LPA into phosphatidic acid (1,2-diacyl-sn-glycerol 3-phosphate) by esterifying an acyl-group to the sn-2 position of the glycerol backbone. Next, magnesium-dependent phosphatidate phosphatase catalyzes the conversion of phosphatidic acid into diacylglycerol. Last, the enzyme diacylglycerol O-acyltransferase synthesizes triacylglycerol from diacylglycerol and a fatty acyl-CoA.

Reactions
1. NADH + Dihydroxyacetone phosphate + Hydrogen Ion => NAD + Glycerol 3-phosphate; catalysed by Glycerol-3-phosphate dehydrogenase [NAD(+)], cytoplasmic (GPD1)
2. Docosadienoyl-CoA + Glycerol 3-phosphate => Coenzyme A + LPA(22:2(13Z,16Z)/0:0); catalysed by Glycerol-3-phosphate acyltransferase 1, mitochondrial (GPAM)
3. Eicosapentaenoyl-CoA + LPA(22:2(13Z,16Z)/0:0) => Coenzyme A + PA(22:2(13Z,16Z)/20:5(5Z,8Z,11Z,14Z,17Z)); catalysed by 1-acyl-sn-glycerol-3-phosphate acyltransferase alpha (AGPAT1)
4. Water + PA(22:2(13Z,16Z)/20:5(5Z,8Z,11Z,14Z,17Z)) => DG(22:2(13Z,16Z)/20:5(5Z,8Z,11Z,14Z,17Z)/0:0) + Phosphate; catalysed by Phosphatidate phosphatase LPIN1 (LPIN1)
5. Clupanodonoyl-CoA + DG(22:2(13Z,16Z)/20:5(5Z,8Z,11Z,14Z,17Z)/0:0) => Coenzyme A + TG(22:2(13Z,16Z)/20:5(5Z,8Z,11Z,14Z,17Z)/22:5(7Z,10Z,13Z,16Z,19Z)); catalysed by Diacylglycerol O-acyltransferase 1 (DGAT1)

Linked pathways
Glycolysis via Dihydroxyacetone phosphate

Proteins
Glycerol-3-phosphate acyltransferase 1, mitochondrial (GPAM, Q9HCL2); Glycerol-3-phosphate dehydrogenase [NAD(+)], cytoplasmic (GPD1, P21695); 1-acyl-sn-glycerol-3-phosphate acyltransferase alpha (AGPAT1, Q99943); Diacylglycerol O-acyltransferase 1 (DGAT1, O75907); Phosphatidate phosphatase LPIN1 (LPIN1, Q14693)

Metabolites
Clupanodonoyl-CoA; Coenzyme A; DG(22:2(13Z,16Z)/20:5(5Z,8Z,11Z,14Z,17Z)/0:0); Dihydroxyacetone phosphate; Docosadienoyl-CoA; Eicosapentaenoyl-CoA; Glycerol 3-phosphate; Hydrogen Ion; LPA(22:2(13Z,16Z)/0:0); NAD; NADH; PA(22:2(13Z,16Z)/20:5(5Z,8Z,11Z,14Z,17Z)); Phosphate; TG(22:2(13Z,16Z)/20:5(5Z,8Z,11Z,14Z,17Z)/22:5(7Z,10Z,13Z,16Z,19Z)); Water

References
PMID 18238778, PMID 21873652, PMID 16214399, PMID 8944226, PMID 24549054, PMID 7772607, PMID 14702039, PMID 17974005